Eggerthella_lenta_DSM11863 (turnbaughlab/2022_Elenta_metabolicReconstructions): Nucleotide sugar metabolism
Organism: Eggerthella lenta
3 reactions and 10 genes.

- CDP-3,6-dideoxy-D-glucose <-> CDP-3,6-dideoxy-D-mannose in the cytosol. CDP-3,6-dideoxy-D-glucose 2-epimerase, encoded by Eggerthella_lenta_DSM11863.CDS.2901 or Eggerthella_lenta_DSM11863.CDS.422_CDS or Eggerthella_lenta_DSM11863.CDS.2901_CDS or Eggerthella_lenta_DSM11863.CDS.746_CDS or Eggerthella_lenta_DSM11863.CDS.746 or Eggerthella_lenta_DSM11863.CDS.422.
- dTTP + D-Glucose 1-phosphate + H+ -> dTDP-glucose(2-) + Diphosphate in the cytosol. Glucose-1-Phosphate Thymidylyltransferase (EC 2.7.7.24), encoded by Eggerthella_lenta_DSM11863.CDS.1466_CDS or Eggerthella_lenta_DSM11863.CDS.1466.
- dTDP-glucose(2-) -> dTDP-4-dehydro-6-deoxy-alpha-D-glucose(2-) + H2O in the cytosol. DTDPglucose 4, 6-Dehydratase (EC 4.2.1.46), encoded by Eggerthella_lenta_DSM11863.CDS.1468 or Eggerthella_lenta_DSM11863.CDS.1468_CDS.

Genes: Eggerthella_lenta_DSM11863.CDS.2901, Eggerthella_lenta_DSM11863.CDS.422_CDS, Eggerthella_lenta_DSM11863.CDS.2901_CDS, Eggerthella_lenta_DSM11863.CDS.746_CDS, Eggerthella_lenta_DSM11863.CDS.746, Eggerthella_lenta_DSM11863.CDS.422, Eggerthella_lenta_DSM11863.CDS.1466_CDS, Eggerthella_lenta_DSM11863.CDS.1466, Eggerthella_lenta_DSM11863.CDS.1468, Eggerthella_lenta_DSM11863.CDS.1468_CDS